A KEGG organism pathway
Organism: Candidatus Karelsulcia muelleri Sulcia-ALF (Prokaryotes > Bacteria > Bacteroidota > Karelsulcia)
Projected from a reference pathway through KEGG orthologs, so not all of it need apply to this organism.
Only part of this genome's gene assignments is listed here.

## Reaction sequence 1
1) Pyruvate + Thiamin diphosphate => 2-(alpha-Hydroxyethyl)thiamine diphosphate. Pyruvate + Thiamin diphosphate <=> 2-(alpha-Hydroxyethyl)thiamine diphosphate + CO2 (R00014, EC 1.2.4.1). Catalysed by pyruvate dehydrogenase E1 component subunit alpha: acoA (SULALF_214); pyruvate dehydrogenase E1 component subunit beta: acoB (SULALF_173).
2) 2-(alpha-Hydroxyethyl)thiamine diphosphate + Enzyme N6-(lipoyl)lysine <=> [Dihydrolipoyllysine-residue acetyltransferase] S-acetyldihydrolipoyllysine + Thiamin diphosphate (R03270, EC 1.2.4.1). Catalysed by pyruvate dehydrogenase E1 component subunit alpha: acoA; pyruvate dehydrogenase E1 component subunit beta: acoB.
3) [Dihydrolipoyllysine-residue acetyltransferase] S-acetyldihydrolipoyllysine <=> Acetyl-CoA + Enzyme N6-(dihydrolipoyl)lysine. Acetyl-CoA + Enzyme N6-(dihydrolipoyl)lysine <=> CoA + [Dihydrolipoyllysine-residue acetyltransferase] S-acetyldihydrolipoyllysine (R02569, EC 2.3.1.12). Catalysed by pyruvate dehydrogenase E2 component (dihydrolipoyllysine-residue acetyltransferase): aceF (SULALF_215).
Alternative to steps 1-3: Pyruvate => Acetyl-CoA. Pyruvate + CoA + NAD+ <=> Acetyl-CoA + CO2 + NADH + H+ (R00209, EC 1.2.1.104). Catalysed by pyruvate dehydrogenase E1 component subunit alpha: acoA; pyruvate dehydrogenase E1 component subunit beta: acoB; dihydrolipoyl dehydrogenase: lpdA (SULALF_081), lpdA (SULALF_146); pyruvate dehydrogenase E2 component (dihydrolipoyllysine-residue acetyltransferase): aceF. Alternatively: 2 Reduced ferredoxin + Acetyl-CoA + CO2 + 2 H+ <=> 2 Oxidized ferredoxin + Pyruvate + CoA (R01196, EC 1.2.7.11). Catalysed by 2-oxoglutarate/2-oxoacid ferredoxin oxidoreductase subunit alpha: korB (SULALF_124); 2-oxoglutarate/2-oxoacid ferredoxin oxidoreductase subunit beta: korB (SULALF_036).
4) Enzyme N6-(dihydrolipoyl)lysine <=> Enzyme N6-(lipoyl)lysine. Enzyme N6-(dihydrolipoyl)lysine + NAD+ <=> Enzyme N6-(lipoyl)lysine + NADH + H+ (R07618, EC 1.8.1.4). Catalysed by dihydrolipoyl dehydrogenase: lpdA.

## Further reactions
Acetyl-CoA => alpha-Isopropylmalate. alpha-Isopropylmalate + CoA <=> Acetyl-CoA + 3-Methyl-2-oxobutanoic acid + H2O (R01213, EC 2.3.3.13). Catalysed by 2-isopropylmalate synthase: leuA (SULALF_032).

The pathway described above: Pyruvate metabolism - Candidatus Karelsulcia muelleri Sulcia-ALF
KEGG pathway smv00620
Class: Metabolism > Carbohydrate metabolism

## Modules complete in this genome
Pyruvate oxidation, pyruvate => acetyl-CoA (M00307)
